One subsystem of AGORA2 Escherichia coli Jurua 20 10, a genome-scale metabolic model of Escherichia coli Jurua 20 10, version 2.01: 13 reactions and 23 genes.

1. D-Glutamate hydro-lyase (cyclizing)
   D-Glutamate <=> 5-Oxo-D-proline + H2O  (cytosol)
   Genes: ECJURUA2010_RS14305

2. glutamate racemase, EC 5.1.1.3
   D-Glutamate <=> L-glutamate  (cytosol)
   Genes: 1116000.3.4432.peg
   MetaNetX MNXR31606

3. 4-aminobutyrate transaminase, EC 2.6.1.19
   4-Aminobutanoate + 2-Oxoglutarate <=> L-glutamate + Succinic semialdehyde  (cytosol)
   Genes: ECJURUA2010_RS14460 or ECJURUA2010_RS07230
   MetaNetX MNXR30569

4. L-Alanine Transaminase, EC 2.6.1.2
   2-Oxoglutarate + L-alanine <=> L-glutamate + Pyruvate  (cytosol)
   Genes: 1116000.3.2470.peg
   Rhea 19456; KEGG R00258; MetaNetX MNXR95698

5. ATP:L-glutamate 1-phosphotransferase
   ATP + L-glutamate + H+ <=> ADP + L-Glutamyl 1-phosphate  (cytosol)
   Genes: ECJURUA2010_RS15990 or WP_000111269.1

6. Glutamine Synthetase, EC 6.3.1.2
   ATP + L-glutamate + Ammonium => ADP + L-glutamine + H+ + phosphate  (cytosol)
   Genes: 1116000.3.4322_18.peg
   Rhea 16172; KEGG R00253; MetaNetX MNXR100024

7. glutaminase, EC 1.4.1.13, 1.4.7.1, 3.5.1.2, 3.5.1.38, 4.3.3.6, 6.3.4.2, 6.3.5.2, 6.3.5.4, 6.3.5.5
   L-glutamine + H2O => L-glutamate + Ammonium  (cytosol)
   Genes: 1116000.3.1638.peg or 1116000.3.435.peg
   Rhea 15892; KEGG R00256; MetaNetX MNXR100030

8. Glutamate Decarboxylase, EC 4.1.1.15
   L-glutamate + H+ => 4-Aminobutanoate + CO2  (cytosol)
   Genes: (ECJURUA2010_RS20075 or ECJURUA2010_RS02485) or (WP_001295380.1 or WP_000978647.1)
   Rhea 17788; KEGG R00261; MetaNetX MNXR95942

9. glutamate dehydrogenase (NADP), EC 1.4.1.4
   L-glutamate + H2O + NADP+ <=> 2-Oxoglutarate + H+ + NADPH + Ammonium  (cytosol)
   Genes: 1116000.3.1897_8.peg
   MetaNetX MNXR82980

10. L-Glutamate:NADP+ oxidoreductase (transaminating), EC 1.4.1.13
   2 L-glutamate + NADP+ <=> 2-Oxoglutarate + L-glutamine + H+ + NADPH  (cytosol)
   Genes: ECJURUA2010_RS18530 and (ECJURUA2010_RS14365 or ECJURUA2010_RS18535)
   MetaNetX MNXR31609

11. glutamate synthase (NADH2), EC 1.4.1.13
   2-Oxoglutarate + L-glutamine + H+ + NADH => 2 L-glutamate + NAD+  (cytosol)
   Genes: 1116000.3.2681_2.peg or 1116000.3.3108_2.peg or 1116000.3.3657_1.peg or 1116000.3.3658_2.peg
   MetaNetX MNXR31608

12. 1-pyrroline-5-carboxylate dehydrogenase, EC 1.5.1.12
   1-Pyrroline-5-carboxylate + 2 H2O + NAD+ => L-glutamate + H+ + NADH  (cytosol)
   Genes: ECJURUA2010_RS05575
   MetaNetX MNXR69619

13. 1-pyrroline-5-carboxylate dehydrogenase, EC 1.5.1.12
   L-Glutamate 5-semialdehyde + H2O + NAD+ => L-glutamate + 2 H+ + NADH  (cytosol)
   Genes: ECJURUA2010_RS05575
   MetaNetX MNXR32297

Genes: ECJURUA2010_RS14460, ECJURUA2010_RS07230, 1116000.3.2470.peg, ECJURUA2010_RS15990, WP_000111269.1, 1116000.3.4322_18.peg, ECJURUA2010_RS20075, ECJURUA2010_RS02485, WP_001295380.1, WP_000978647.1, 1116000.3.1897_8.peg, ECJURUA2010_RS14305, 1116000.3.1638.peg, 1116000.3.435.peg, ECJURUA2010_RS18530, ECJURUA2010_RS14365, ECJURUA2010_RS18535, 1116000.3.4432.peg, 1116000.3.2681_2.peg, 1116000.3.3108_2.peg, 1116000.3.3657_1.peg, 1116000.3.3658_2.peg, ECJURUA2010_RS05575

Subsystem: Glutamate metabolism